One subsystem of AGORA2 Bacteroides fragilis CL03T00C08, a genome-scale metabolic model of Bacteroides fragilis CL03T00C08, version 2.01: 4 reactions and 8 genes.

1. oxamate transcarbamoylase, EC 2.1.3.5
   Oxalureate + phosphate -> Carbamoyl phosphate + Oxamate  (cytosol)
   Genes: HMPREF1066_RS18845

2. NADPH protein-disulfide oxidoreductase
   NADP+ + Protein dithiol <-> H+ + NADPH + Protein disulfide  (cytosol)
   Genes: HMPREF1066_RS07110

3. triphosphoribosyl-dephospho-CoA synthase
   ATP + Dephospho-CoA + H+ <-> Adenine + 2-(5-triphosphoribosyl)-3-dephospho-CoA  (cytosol)
   Genes: HMPREF1066_RS00335 or HMPREF1066_RS00265 or WP_005791972.1_A or WP_005791972.1_B

4. Peptide-methionine thioredoxin-disulfide S-oxidoreductase
   H2O + Peptide-L-methionine + Oxidized thioredoxin <-> Peptide-L-methionine (R)-S-oxide + Reduced thioredoxin  (cytosol)
   Genes: HMPREF1066_RS04605 or WP_005790368.1

Genes: HMPREF1066_RS18845, HMPREF1066_RS07110, HMPREF1066_RS00335, HMPREF1066_RS00265, WP_005791972.1_A, WP_005791972.1_B, HMPREF1066_RS04605, WP_005790368.1

Subsystem: Others